Cardiolipin Biosynthesis CL(18:4(6Z,9Z,12Z,15Z)/22:6(4Z,7Z,10Z,13Z,16Z,19Z)/18:2(9Z,12Z)/20:4(5Z,8Z,11Z,14Z)) (SMP0255933)

Organism: Homo sapiens
Category: Metabolite Pathway / Metabolic

Reactions among these elements
1. Dihydroxyacetone phosphate + NADH => Glycerol 3-phosphate + NAD; enzyme: Glycerol-3-phosphate dehydrogenase [NAD(+)], cytoplasmic (GPD1)
2. Stearidonoyl-CoA + Glycerol 3-phosphate => Coenzyme A + LysoPA(18:4(6Z,9Z,12Z,15Z)/0:0); enzyme: Glycerol-3-phosphate acyltransferase (GPAM)
3. LysoPA(18:4(6Z,9Z,12Z,15Z)/0:0) + Docosahexaenoyl-CoA => Coenzyme A + PA(18:4(6Z,9Z,12Z,15Z)/22:6(4Z,7Z,10Z,13Z,16Z,19Z)); enzyme: 1-Acyl-sn-glycerol-3-phosphate acyltransferase epsilon

Proteins
Glycerol-3-phosphate dehydrogenase [NAD(+)], cytoplasmic (GPD1, P21695); 1-Acyl-sn-glycerol-3-phosphate acyltransferase epsilon (AGPAT5, Q9NUQ2); Phosphatidate cytidylyltransferase 2 (CDS2, O95674); CDP-diacylglycerol--glycerol-3-phosphate 3-phosphatidyltransferase, mitochondrial (PGS1, Q32NB8); Phosphatidylglycerophosphatase and protein-tyrosine phosphatase 1 (PTPMT1, Q8WUK0); Cardiolipin synthase (CRLS1, Q9UJA2); Glycerol-3-phosphate acyltransferase

Genes in the diagram
GPAM

Metabolites
CDP-DG(18:2(9Z,12Z)/20:4(5Z,8Z,11Z,14Z)); Coenzyme A; Cytidine monophosphate; Cytidine triphosphate; Dihydroxyacetone phosphate; Docosahexaenoyl-CoA; Glycerol 3-phosphate; Hydrogen Ion; LysoPA(18:4(6Z,9Z,12Z,15Z)/0:0); NAD; NADH; PA(18:4(6Z,9Z,12Z,15Z)/22:6(4Z,7Z,10Z,13Z,16Z,19Z)); PG(16:0/16:0); Phosphate; Pyrophosphate; Stearidonoyl-CoA; Water

Description
Cardiolipin (CL) is an important component of the inner mitochondrial membrane where it constitutes about 20% of the total lipid composition. It is essential for the optimal function of numerous enzymes that are involved in mitochondrial energy metabolism (Wikipedia). Cardiolipin biosynthesis occurs mainly in the mitochondria, but there also exists an alternative synthesis route for CDP-diacylglycerol that takes place in the endoplasmic reticulum. This second route may supplement this pathway. All membrane-localized enzymes are coloured dark green in the image. First, dihydroxyacetone phosphate (or glycerone phosphate) from glycolysis is used by the cytosolic enzyme glycerol-3-phosphate dehydrogenase [NAD(+)] to synthesize sn-glycerol 3-phosphate. Second, the mitochondrial outer membrane enzyme glycerol-3-phosphate acyltransferase esterifies an acyl-group to the sn-1 position of sn-glycerol 3-phosphate to form 1-acyl-sn-glycerol 3-phosphate (lysophosphatidic acid or LPA). Third, the enzyme 1-acyl-sn-glycerol-3-phosphate acyltransferase converts LPA into phosphatidic acid (PA or 1,2-diacyl-sn-glycerol 3-phosphate) by esterifying an acyl-group to the sn-2 position of the glycerol backbone. PA is then transferred to the inner mitochondrial membrane to continue cardiolipin synthesis. Fourth, magnesium-dependent phosphatidate cytidylyltransferase catalyzes the conversion of PA into CDP-diacylglycerol. Fifth, CDP-diacylglycerol--glycerol-3-phosphate 3-phosphatidyltransferase synthesizes phosphatidylglycerophosphate (PGP). Sixth, phosphatidylglycerophosphatase and protein-tyrosine phosphatase dephosphorylates PGP to form phosphatidylglycerol (PG). Last, cardiolipin synthase catalyzes the synthesis of cardiolipin by transferring a phosphatidyl group from a second CDP-diacylglycerol to PG. It requires a divalent metal cation cofactor.

References
PMID 16678169, PMID 21173190, PMID 22409430, PMID 18238778, PMID 24549054, PMID 7772607, PMID 14702039, PMID 17974005